Reactions with no subsystem in Staphylococcus aureus HI049C
Subsystem of AGORA2 Staphylococcus aureus HI049C, a genome-scale metabolic model of Staphylococcus aureus HI049C, version 2.01. It holds 15 reactions and 21 genes.

1. ATP synthase (four protons for one ATP), EC 3.6.3.14
   ADP [cytosol] + 4 H+ [extracellular space] + phosphate [cytosol] => ATP [cytosol] + H2O [cytosol] + 3 H+ [cytosol]
   Genes: unknown gene and SW5_RS14535 and SW5_RS14530 and SW5_RS14520 and unknown genes and SW5_RS14525 and unknown gene and SW5_RS14515

2. cytochrome oxidase bd (ubiquinol-8: 2 protons), EC 1.10.3.14
   2 H+ [cytosol] + 0.5 O2 [cytosol] + Ubiquinol-8 [cytosol] => H2O [cytosol] + 2 H+ [extracellular space] + Ubiquinone-8 [cytosol]
   Genes: 1157000.3.1004.peg or 1157000.3.1005_19.peg

3. hydrogenase (ubiquinone-8: 2 protons), EC 1.12.99.6
   Hydrogen [cytosol] + 2 H+ [cytosol] + Ubiquinone-8 [cytosol] => 2 H+ [extracellular space] + Ubiquinol-8 [cytosol]
   Genes: SW5_RS09110 and unknown genes

4. NADH dehydrogenase (ubiquinone-8 ), EC 1.6.5.3
   H+ + NADH + Ubiquinone-8 => NAD+ + Ubiquinol-8  (cytosol)
   Genes: (SW5_RS08385 or SW5_RS08400) or SW5_RS06170

5. Nitrate reductase (Ubiquinol-8), EC 1.7.99.4
   2 H+ [cytosol] + Nitrate [cytosol] + Ubiquinol-8 [cytosol] => H2O [cytosol] + 2 H+ [extracellular space] + Nitrite [cytosol] + Ubiquinone-8 [cytosol]
   Genes: 1157000.3.2370_3.peg or 1157000.3.2371_4.peg or 1157000.3.2372_2.peg or 1157000.3.2373_1.peg

6. nitrite Reductase (NADH), EC 1.7.1.15
   5 H+ + 3 NADH + Nitrite => 2 H2O + 3 NAD+ + Ammonium  (cytosol)
   Genes: 1157000.3.2375_52.peg or 1157000.3.2376_49.peg

7. Nitrite reductase (NADP), EC 1.7.1.4
   5 H+ + 3 NADPH + Nitrite => 2 H2O + 3 NADP+ + Ammonium  (cytosol)
   Genes: 1157000.3.2375_52.peg or 1157000.3.2376_49.peg

8. Cytochrome oxidase, proton pump (Menaquinol), EC 1.10.3.12
   4 H+ [cytosol] + Menaquinol 8 [cytosol] + 0.5 O2 [cytosol] => H2O [cytosol] + 4 H+ [extracellular space] + Menaquinone 8 [cytosol]
   Genes: 1157000.3.977_10.peg or 1157000.3.978_9.peg or 1157000.3.979_11.peg or 1157000.3.980_12.peg

9. NADH dehydrogenase (menaquinone-8 & 0 protons), EC 1.6.5.3
   H+ + Menaquinone 8 + NADH => Menaquinol 8 + NAD+  (cytosol)
   Genes: (SW5_RS08400 or SW5_RS08385) or SW5_RS06170

10. cytochrome oxidase bd (menaquinol-8: 2 protons), EC 1.10.3.12
   2 H+ [cytosol] + Menaquinol 8 [cytosol] + 0.5 O2 [cytosol] => H2O [cytosol] + 2 H+ [extracellular space] + Menaquinone 8 [cytosol]
   Genes: 1157000.3.1004.peg or 1157000.3.1005_19.peg

11. bio1
   0.0030965 10-Formyltetrahydrofolate + 0.0030965 2-Demethylmenaquinone 8 + 0.0030965 5-Methyltetrahydrofolate + 0.0030965 acyl carrier protein + 0.025011 Peptidoglycan polymer (n subunits) + 0.0030965 Adenosylcobalamin + 0.42793 L-alanine + 0.0030965 S-Adenosyl-L-methionine + 0.2467 L-arginine + 0.20083 L-asparagine + 0.20083 L-aspartate + 40.1102 ATP + 0.0030965 calcium(2+) + 0.0030965 Chloride + 0.010648 cardiolipin (tetraoctadecanoyl, n-C18:0) + 0.010648 cardiolipin (14-methyl-hexadecanoyl, anteiso-C17) + 0.010648 cardiolipin (15-methyl-hexadecanoyl, iso-C17) + 0.0030965 CoA + 0.0030965 Co2+ + 0.084104 CTP + 0.0030965 Cu2+ + 0.076147 L-cysteine + 0.021536 dATP + 0.010511 dCTP + 0.010511 dGTP + DNA replication + 0.021536 dTTP + 0.0030965 FAD + 0.0030965 Fe2+ + 0.0030965 Fe3+ + 0.21909 L-glutamine + 0.21909 L-glutamate + 0.50987 Glycine + 0.001806 glycerol teichoic acid (n=45), linked, unsubstituted + 0.001806 glycerol teichoic acid (n=45), linked, D-ala substituted + 0.001806 glycerol teichoic acid (n=45), linked, glucose substituted + 0.0030965 Reduced glutathione + 0.13541 GTP + 35.5403 H2O + 0.079264 L-histidine + 0.2418 L-isoleucine + 0.0030965 potassium + 0.37539 L-leucine + 0.28544 L-lysine + 0.1278 L-methionine + 0.0030965 magnesium + 0.0030965 Mn2+ + 0.0030965 Menaquinone 8 + 0.0030965 NAD+ + 0.0030965 NADP+ + 0.010648 phosphatidylethanolamine (dioctadecanoyl, n-C18:0) + 0.010648 Phosphatidylethanolamine (14-methyl-hexadecanoyl, anteiso-C17) + 0.010648 Phosphatidylethanolamine (15-methyl-hexadecanoyl, iso-C17) + 0.010648 Phosphatidylglycerol (dioctadecanoyl, n-C18:0) + 0.010648 Phosphatidylglycerol (14-methyl-hexadecanoyl, anteiso-C17) + 0.010648 Phosphatidylglycerol (15-methyl-hexadecanoyl, iso-C17) + 0.15452 L-phenylalanine + 0.0030965 Protoheme + 0.18435 L-proline + Protein biosynthesis + 0.0030965 Putrescine + 0.0030965 Pyridoxal 5-phosphate + 0.0030965 Ubiquinone-8 + 0.0030965 Riboflavin + RNA transcription + 0.17946 L-serine + 0.0030965 Siroheme + 0.0030965 sulfate + 0.0030965 Spermidine + 0.001885 minor teichoic acid (acetylgalactosamine glucose phosphate, n=30) + 0.001806 teichuronic acid (GlcA + GalNac, 45 repeating unit) + 0.0030965 5,6,7,8-Tetrahydrofolate + 0.0030965 Thiamine diphosphate + 0.21107 L-threonine + 0.047202 L-tryptophan + 0.12068 L-tyrosine + 0.025011 Undecaprenyl diphosphate + 0.001806 UDP-D-glucuronate + 0.090832 UTP + 0.35223 L-valine + 0.0030965 Zinc => 0.025011 Peptidoglycan polymer (n-1 subunits) + 40 ADP + 0.0030965 apoprotein + Produced biomass + 0.0030965 Cobinamide + 0.0030965 5,6-Dimethylbenzimidazole + 40 H+ + 39.9969 phosphate + 0.48461 Diphosphate  (cytosol)

12. Nitrate reductase (Menaquinol-8), EC 1.7.99.4
   2 H+ [cytosol] + Menaquinol 8 [cytosol] + Nitrate [cytosol] => H2O [cytosol] + 2 H+ [extracellular space] + Menaquinone 8 [cytosol] + Nitrite [cytosol]
   Genes: 1157000.3.2370_3.peg or 1157000.3.2371_4.peg or 1157000.3.2372_2.peg or 1157000.3.2373_1.peg

13. Trimethylamine N-oxide reductase (menaquinol 8), EC 1.6.6.9
   H+ + Menaquinol 8 + Trimethylamine N-oxide => H2O + Menaquinone 8 + trimethylamine  (cytosol)

14. NADH dehydrogenase (demethylmenaquinone-8 & 0 protons), EC 1.6.5.3
   2-Demethylmenaquinone 8 + H+ + NADH => 2-Demethylmenaquinol 8 + NAD+  (cytosol)
   Genes: (SW5_RS08400 or SW5_RS08385) or SW5_RS06170

15. Trimethylamine N-oxide reductase (demethylmenaquinol 8), EC 1.6.6.9
   2-Demethylmenaquinol 8 + H+ + Trimethylamine N-oxide => 2-Demethylmenaquinone 8 + H2O + trimethylamine  (cytosol)

Genes: SW5_RS14535, SW5_RS14530, SW5_RS14520, SW5_RS14525, SW5_RS14515, 1157000.3.977_10.peg, 1157000.3.978_9.peg, 1157000.3.979_11.peg, 1157000.3.980_12.peg, 1157000.3.1004.peg, 1157000.3.1005_19.peg, SW5_RS09110, SW5_RS08400, SW5_RS08385, SW5_RS06170, 1157000.3.2370_3.peg, 1157000.3.2371_4.peg, 1157000.3.2372_2.peg, 1157000.3.2373_1.peg, 1157000.3.2375_52.peg, 1157000.3.2376_49.peg